One subsystem of AGORA2 Enterococcus faecium A17 Sv1, a genome-scale metabolic model of Enterococcus faecium A17 Sv1, version 2.01: 24 reactions and 21 genes.

1. Deoxyribokinase, EC 2.7.1.15
   ATP + 2-deoxy-D-ribose => 2-deoxy-D-ribose 5-phosphate(2-) + ADP + H+  (cytosol)
   Genes: SI3_RS05190

2. 2-Deoxy-D-ribose-5-phosphate acetaldehyde-lyase, EC 4.1.2.4
   2-deoxy-D-ribose 5-phosphate(2-) <=> Acetaldehyde + Glyceraldehyde 3-phosphate  (cytosol)
   Genes: SI3_RS03445

3. Transaldolase, EC 2.2.1.2
   Glyceraldehyde 3-phosphate + Sedoheptulose 7-phosphate <=> D-Erythrose 4-phosphate + D-Fructose 6-phosphate  (cytosol)
   Genes: 1157442.3.1442_41.peg

4. Sedoheptulose 1,7-bisphosphate D-glyceraldehyde-3-phosphate-lyase, EC 4.1.2.13
   Sedoheptulose 1,7-bisphosphate <=> Dihydroxyacetone phosphate + D-Erythrose 4-phosphate  (cytosol)
   Genes: SI3_RS04800 or SI3_RS06585

5. Transketolase, EC 2.2.1.1
   D-Erythrose 4-phosphate + D-xylulose 5-phosphate(2-) <=> D-Fructose 6-phosphate + Glyceraldehyde 3-phosphate  (cytosol)
   Genes: 1157442.3.1608_42.peg

6. Transketolase, EC 2.2.1.1
   alpha-D-Ribose 5-phosphate + D-xylulose 5-phosphate(2-) <=> Glyceraldehyde 3-phosphate + Sedoheptulose 7-phosphate  (cytosol)
   Genes: 1157442.3.1608_42.peg

7. ATPSedoheptulose 7-phosphate 1-phosphotransferase, EC 2.7.1.11
   ATP + Sedoheptulose 7-phosphate => ADP + H+ + Sedoheptulose 1,7-bisphosphate  (cytosol)
   Genes: SI3_RS07675

8. 2-Deoxy-D-Ribose 1-Phosphate 1, 5-Phosphomutase Ec:5.4.2.7
   2-Deoxy-D-ribose 1-phosphate <=> 2-deoxy-D-ribose 5-phosphate(2-)  (cytosol)
   Genes: SI3_RS03475

9. beta-D-Glucose-6-phosphateNADP+ 1-oxoreductase, EC 1.1.1.49
   beta-D-glucose 6-phosphate + NADP+ <=> 6-phospho-D-glucono-1,5-lactone + H+ + NADPH  (cytosol)
   Genes: 1157442.3.779_46.peg

10. 6-Phosphogluconolactonase, EC 3.1.1.31
   6-phospho-D-glucono-1,5-lactone + H2O => 6-Phospho-D-gluconate + H+  (cytosol)
   Genes: 1157442.3.1070_32.peg

11. Phosphogluconate Dehydrogenase, EC 1.1.1.351, 1.1.1.44
   6-Phospho-D-gluconate + NADP+ => CO2 + NADPH + D-ribulose 5-phosphate(2-)  (cytosol)
   Genes: 1157442.3.1453_18.peg or 1157442.3.915_18.peg

12. Ribulose 5-Phosphate 3-Epimerase, EC 5.1.3.1
   D-ribulose 5-phosphate(2-) <=> D-xylulose 5-phosphate(2-)  (cytosol)
   Genes: SI3_RS05920

13. D-Xylulose 5-phosphate D-glyceraldehyde-3-phosphate-lyase, EC 4.1.2.22
   phosphate + D-xylulose 5-phosphate(2-) => Acetyl phosphate + Glyceraldehyde 3-phosphate + H2O  (cytosol)
   Genes: SI3_RS09450

14. Ribose-5-Phosphate Isomerase, EC 5.3.1.6
   alpha-D-Ribose 5-phosphate <=> D-ribulose 5-phosphate(2-)  (cytosol)
   Genes: 1157442.3.60_39.peg

15. glucose 6-phosphate dehydrogenase
   D-Glucose 6-phosphate + NADP+ => 6-phospho-D-glucono-1,5-lactone + H+ + NADPH  (cytosol)
   Genes: 1157442.3.779_46.peg

16. gluconokinase, EC 2.7.1.12
   ATP + D-gluconate => 6-Phospho-D-gluconate + ADP + H+  (cytosol)
   Genes: SI3_RS05505

17. beta-D-Glucose:NAD+ 1-oxoreductase, EC 1.1.1.47
   beta D-glucose + NAD+ <=> Gluconolactone + H+ + NADH  (cytosol)
   Genes: 1157442.3.1285_16.peg

18. beta-D-Glucose:NADP+ 1-oxoreductase, EC 1.1.1.47
   beta D-glucose + NADP+ <=> Gluconolactone + H+ + NADPH  (cytosol)
   Genes: 1157442.3.1285_16.peg

19. Phosphopentomutase, EC 5.4.2.-, 5.4.2.2, 5.4.2.7
   alpha-D-Ribose 1-phosphate <=> alpha-D-Ribose 5-phosphate  (cytosol)
   Genes: SI3_RS03475

20. Phosphoribosylpyrophosphate Synthetase, EC 2.7.6.1
   ATP + alpha-D-Ribose 5-phosphate <=> AMP + H+ + 5-Phospho-alpha-D-ribose 1-diphosphate  (cytosol)
   Genes: SI3_RS05840 or SI3_RS14335

21. Ribokinase, EC 2.7.1.15
   ATP + D-ribose => ADP + H+ + alpha-D-Ribose 5-phosphate  (cytosol)
   Genes: SI3_RS05190

22. D-Ribulokinase, EC 2.7.1.47
   ATP + D-ribulose => ADP + H+ + D-ribulose 5-phosphate(2-)  (cytosol)
   Genes: SI3_RS08440

23. L-ribulokinase (L-ribulose), EC 2.7.1.16
   ATP + L-Ribulose => ADP + H+ + L-Ribulose 5-phosphate  (cytosol)
   Genes: SI3_RS08440

24. Xylulokinase, EC 2.7.1.17
   ATP + D-xylulose => ADP + H+ + D-xylulose 5-phosphate(2-)  (cytosol)
   Genes: SI3_RS05590

Subsystem: Pentose phosphate pathway